AGORA2 Escherichia coli p0305293 14: CoA synthesis
Organism: Escherichia coli p0305293 14
12 reactions and 11 genes.

1. 3-methyl-2-oxobutanoate hydroxymethyltransferase (MOHMT), EC 2.1.2.11
   3-methyl-2-oxobutanoate + H2O + 5,10-Methylenetetrahydrofolate -> 2-Dehydropantoate + 5,6,7,8-Tetrahydrofolate  (cytosol)
   Genes: 1125646.3.489.peg

2. 2-dehydropantoate 2-reductase (DPR), EC 1.1.1.169
   2-Dehydropantoate + H+ + NADPH -> NADP+ + (R)-Pantoate  (cytosol)
   Genes: 1125646.3.779.peg

3. pantothenate synthase (PANTS), EC 6.3.2.1
   beta-alanine + ATP + (R)-Pantoate -> AMP + H+ + (R)-Pantothenate + Diphosphate  (cytosol)
   Genes: 1125646.3.488.peg

4. Pantothenate Kinase (PNTK), EC 2.7.1.33
   ATP + (R)-Pantothenate -> D-4-Phosphopantothenate + ADP + H+  (cytosol)
   Genes: 1125646.3.3604_7.peg or 1125646.3.565_7.peg

5. Phosphopantothenate-Cysteine Ligase (PPNCL3), EC 6.3.2.-, 6.3.2.5
   D-4-Phosphopantothenate + ATP + L-cysteine -> N-((R)-4-Phosphopantothenoyl)-L-cysteine + AMP + H+ + Diphosphate  (cytosol)
   Genes: ECP030529314_RS22265

6. Phosphopantothenoylcysteine Decarboxylase (PPCDC), EC 4.1.1.36
   N-((R)-4-Phosphopantothenoyl)-L-cysteine + H+ -> CO2 + Pantetheine 4-phosphate  (cytosol)
   Genes: 1125646.3.4381.peg

7. Phosphopantetheine Adenylyltransferase (Ec 2.7.7.3) (PTPAT)
   ATP + H+ + Pantetheine 4-phosphate -> Dephospho-CoA + Diphosphate  (cytosol)
   Genes: 1125646.3.4376_15.peg

8. Dephospho Coenzyme A Kinase (DPCOAK), EC 2.7.1.24
   ATP + Dephospho-CoA -> ADP + CoA + H+  (cytosol)
   Genes: 1125646.3.459_12.peg

9. ATP:Pantothenate 4-Phosphotransferase (r0578), EC 2.7.1.33
   ATP + pantetheine <-> ADP + H+ + Pantetheine 4-phosphate  (cytosol)
   Genes: 1125646.3.3604_7.peg or 1125646.3.565_7.peg

10. (R)-4-Phosphopantothenate:L-Cysteine Ligase Ec:6.3.2.5 (r0671)
   D-4-Phosphopantothenate + CTP + L-cysteine -> N-((R)-4-Phosphopantothenoyl)-L-cysteine + CMP + H+ + Diphosphate  (cytosol)
   Genes: 1125646.3.4381.peg

11. acyl-carrier protein synthase (ACPS1), EC 2.7.8.7
   apoprotein + CoA -> acyl carrier protein + H+ + adenosine 3,5-bismonophosphate(4-)  (cytosol)
   Genes: ECP030529314_RS16325

12. [acyl-carrier-protein] phosphodiesterase (ACPpds), EC 3.1.4.14
   acyl carrier protein + H2O -> apoprotein + H+ + Pantetheine 4-phosphate  (cytosol)
   Genes: ECP030529314_RS03935

Genes: ECP030529314_RS16325, ECP030529314_RS03935, 1125646.3.459_12.peg, 1125646.3.779.peg, 1125646.3.489.peg, 1125646.3.488.peg, 1125646.3.3604_7.peg, 1125646.3.565_7.peg, 1125646.3.4381.peg, ECP030529314_RS22265, 1125646.3.4376_15.peg